One subsystem of JX_bin_7_pep (JianfengLiu1/Biohydrogen_GEMs_iMeta), a genome-scale metabolic model of an organism or community that the file does not name: 21 reactions and 23 genes.
The model file names no subsystems; reactions are grouped by the subsystem or pathway that their identifiers have in BiGG, VMH, KEGG or MetaCyc, so a group may be only a fragment of its pathway.

reaction | equation | compartment | EC | gene rule | PMID
Alcohol dehydrogenase (ethanol, NADP) | Ethanol + NADP+ ⇌ Acetaldehyde + H+ + NADPH | cytosol | 1.1.1.1, 1.1.1.184, 1.1.1.2, 1.1.1.21, 1.1.1.71 | JX_bin_7_GM000507 or JX_bin_7_GM000922 | -
Glycine-cleavage complex | Dihydrolipolprotein H2S2X + NAD+ → H+ + Lipoylprotein S2X + NADH | cytosol | 1.8.1.4 | JX_bin_7_GM000211 or JX_bin_7_GM001492 | -
Glucose-1-phosphate adenylyltransferase | ATP + D-Glucose 1-phosphate + H+ → ADPglucose + Diphosphate | cytosol | 2.7.7.27 | JX_bin_7_GM001319 | -
Glucokinase/hexokinase (glc-A) | ATP + Alpha D-glucose → ADP + Alpha-D-glucose 6 phosphate + H+ | cytosol | - | JX_bin_7_GM000825 | -
G6PI2_2 | D-Glucose 6-phosphate ⇌ Alpha-D-glucose 6 phosphate | cytosol | - | - | -
Phosphoglucomutase | D-Glucose 1-phosphate ⇌ Alpha-D-glucose 6 phosphate | cytosol | 5.4.2.2, 5.4.2.5 | JX_bin_7_GM000698 | -
Glucose-6-phosphateisomerase,glycosome | Alpha-D-glucose 6 phosphate ⇌ D-Fructose 6-phosphate | cytosol | - | JX_bin_7_GM001567 | -
Phosphofructokinase | ATP + D-Fructose 6-phosphate → ADP + D-Fructose 1,6-bisphosphate + H+ | cytosol | 2.7.1.11 | JX_bin_7_GM000532 or JX_bin_7_GM000959 or JX_bin_7_GM001181 | -
Fructose-bisphosphate aldolase | D-Fructose 1,6-bisphosphate ⇌ Dihydroxyacetone phosphate + Glyceraldehyde 3-phosphate | cytosol | 4.1.2.13 | JX_bin_7_GM000521 | -
Triose-phosphate isomerase | Dihydroxyacetone phosphate ⇌ Glyceraldehyde 3-phosphate | cytosol | 5.3.1.1 | JX_bin_7_GM000298 or JX_bin_7_GM000792 or JX_bin_7_GM000793 | -
Glyceraldehyde-3-phosphate dehydrogenase | Glyceraldehyde 3-phosphate + NAD+ + Phosphate ⇌ 3-Phospho-D-glyceroyl phosphate + H+ + NADH | cytosol | 1.2.1.12, 1.2.1.59 | JX_bin_7_GM000791 | -
Glyceraldehyde-3-phosphate dehydrogenase (NAD(P)+) (phosphorylating) | 3-Phospho-D-glyceroyl phosphate + H+ + NADPH → Glyceraldehyde 3-phosphate + NADP+ + Phosphate | cytosol | 1.2.1.13, 1.2.1.59 | - | -
Phosphoglycerate kinase | 3-Phospho-D-glycerate + ATP ⇌ 3-Phospho-D-glyceroyl phosphate + ADP | cytosol | 2.7.2.3 | JX_bin_7_GM000792 | -
Glucose-6-phosphate isomerase | D-Glucose 6-phosphate ⇌ D-Fructose 6-phosphate | cytosol | 5.3.1.9 | JX_bin_7_GM001567 | -
Hexokinase (D-glucose:ATP) | ATP + D-Glucose → ADP + D-Glucose 6-phosphate + H+ | cytosol | 2.7.1.1, 2.7.1.2 | JX_bin_7_GM000825 | -
L-lactate dehydrogenase | L-Lactate + NAD+ ⇌ H+ + NADH + Pyruvate | cytosol | 1.1.1.27 | JX_bin_7_GM000331 | -
Pyruvate dehydrogenase | CoA + NAD+ + Pyruvate → Acetyl-CoA + CO2 + NADH | cytosol | 1.2.1.51, 1.2.4.1, 1.8.1.4, 2.3.1.12 | JX_bin_7_GM000211 | -
Pyruvate-ferredoxin oxidoreductase | CoA + 2 Oxidized ferredoxin + Pyruvate → Acetyl-CoA + CO2 + 2 Reduced ferredoxin + H+ | cytosol | 1.2.7.1, 1.2.7.11 | JX_bin_7_GM000566 and JX_bin_7_GM001003 | -
Phosphoenolpyruvate carboxykinase (GTP) | GTP + Oxaloacetate → CO2 + GDP + Phosphoenolpyruvate | cytosol | 4.1.1.32 | JX_bin_7_GM000767 | -
Pyruvate kinase | ADP + H+ + Phosphoenolpyruvate → ATP + Pyruvate | cytosol | 2.7.1.40 | JX_bin_7_GM001012 | -
Phosphoglycerate mutase | D-Glycerate 2-phosphate ⇌ 3-Phospho-D-glycerate | cytosol | 5.4.2.1, 5.4.2.11, 5.4.2.12 | JX_bin_7_GM000065 or JX_bin_7_GM001070 | -

Genes: JX_bin_7_GM000507, JX_bin_7_GM000922, JX_bin_7_GM000521, JX_bin_7_GM000791, JX_bin_7_GM000211, JX_bin_7_GM001492, JX_bin_7_GM001319, JX_bin_7_GM000825, JX_bin_7_GM000331, JX_bin_7_GM000767, JX_bin_7_GM000532, JX_bin_7_GM000959, JX_bin_7_GM001181, JX_bin_7_GM000698, JX_bin_7_GM001567, JX_bin_7_GM000792, JX_bin_7_GM000065, JX_bin_7_GM001070, JX_bin_7_GM000566, JX_bin_7_GM001003, JX_bin_7_GM001012, JX_bin_7_GM000298, JX_bin_7_GM000793

Subsystem: Glycolysis / Gluconeogenesis